One subsystem of blankName (saracardoso/Metabolic_Models), a genome-scale metabolic model of Homo sapiens: 6 reactions and 7 genes.

1. Lecithin Retinol Acyltransferase
   PC-LD pool + retinol => 2-lysolecithin pool + retinyl-ester  (cytosol)
   Genes: LRAT
   Evidence: PMID 14596594, 1503811, 15474300 Closed in the default model.

2. Lecithin Retinol Acyltransferase (11-Cis), EC 1.14.14.1
   11-cis-retinol + PC-LD pool => 2-lysolecithin pool + retinyl-ester  (cytosol)
   Evidence: PMID 1503811

3. Lecithin Retinol Acyltransferase (9-Cis), EC 5.4.99.7
   9-cis-retinol + PC-LD pool => 2-lysolecithin pool + Fatty Acid 9-Cis-Retinol  (cytosol)
   Evidence: PMID 1503811 Closed in the default model.

4. Retinol Dehydrogenase (9-Cis, NADPH), EC 1.1.1.105
   9-cis-retinol + NADP+ => 9-cis-retinal + H+ + NADPH  (cytosol)
   Genes: RDH11 or RDH8 or RDH12 or RDH13 or SDR16C5 or RDH14
   Evidence: PMID 12226107, 12372410, 12435598, 1503811, 15258582, 15322982 Closed in the default model.

5. RE1906C, EC 2.5.1.18
   9-cis-retinal + H+ + NADPH + O2 => 4-OH-retinal + H2O + NADP+  (cytosol)
   Evidence: PMID 9647871 Closed in the default model.

6. RE1905C, EC 2.5.1.18
   11-cis-retinal + H+ + NADPH + O2 => 4-OH-9-cis-retinal + H2O + NADP+  (cytosol)
   Evidence: PMID 9647871

Subsystem: Vitamin A metabolism